Geraniol degradation in Escherichia coli FRIK1997
Subsystem of AGORA2 Escherichia coli FRIK1997, a genome-scale metabolic model of Escherichia coli FRIK1997, version 2.01. It holds 4 reactions and 8 genes.

reaction | equation | compartment | EC | gene rule | PMID
GDPDPL: geranyl-diphosphate diphosphate-lyase [(3R)-linalool-forming] | Geranyl diphosphate + H2O <-> (3R)-Linalool + Diphosphate | cytosol | - | BC48_RS06365 or WP_000424181.1 | -
GRNLOR: geranial:NAD+ oxidoreductase | H2O + NAD+ + trans-Citral <-> Geranic acid + 2 H+ + NADH | cytosol | - | BC48_RS23295 or WP_000799956.1 | -
HMHOR: 3-hydroxy-5-methylhex-4-enoyl-CoA:NAD+ oxidoreductase | 3-Hydroxy-5-methylhex-4-enoyl-CoA + NAD+ <-> 5-Methyl-3-oxo-4-hexenoyl-CoA + H+ + NADH | cytosol | - | BC48_RS26055 or BC48_RS17760 | -
HMPGCOAAL: 3-hydroxy-3-(4-methylpent-3-en-1-yl)glutaryl-CoA acetate-lyase | 3-Hydroxy-3-(4-methylpent-3-en-1-yl)glutaryl-CoA <-> 7-Methyl-3-oxo-6-octenoyl-CoA + Acetate | cytosol | - | WP_000224714.1 or BC48_RS22330 | -

Genes: BC48_RS06365, WP_000424181.1, BC48_RS23295, WP_000799956.1, BC48_RS26055, BC48_RS17760, WP_000224714.1, BC48_RS22330